Exchange/demand reaction in Streptococcus pneumoniae SP6 BS73
Subsystem of AGORA2 Streptococcus pneumoniae SP6 BS73, a genome-scale metabolic model of Streptococcus pneumoniae SP6 BS73, version 2.01. It holds 162 reactions and 106 genes.

1. Demand for ATP, Cytosolic
   ATP + Water => ADP + proton + hydrogenphosphate  (cytosol)

2. DNA replication
   => DNA replication  (cytosol)
   Genes: CGSSP6BS73_RS21440 and CGSSP6BS73_RS16055 and CGSSP6BS73_RS15810 and CGSSP6BS73_RS18420 and CGSSP6BS73_RS18425 and CGSSP6BS73_RS15820 and CGSSP6BS73_RS21435 and unknown gene and CGSSP6BS73_RS22165 and CGSSP6BS73_RS19500 and CGSSP6BS73_RS20440 and CGSSP6BS73_RS15880 and CGSSP6BS73_RS19390 and unknown genes and CGSSP6BS73_RS17140 and CGSSP6BS73_RS20000 and CGSSP6BS73_RS19785 and CGSSP6BS73_RS19315 and unknown gene and CGSSP6BS73_RS16275

3. Protein biosynthesis
   => Protein biosynthesis  (cytosol)
   Genes: CGSSP6BS73_RS15380 and CGSSP6BS73_RS14445 and CGSSP6BS73_RS17510 and CGSSP6BS73_RS17680 and CGSSP6BS73_RS17895 and CGSSP6BS73_RS14805 and CGSSP6BS73_RS14385 and CGSSP6BS73_RS20145 and CGSSP6BS73_RS14390 and CGSSP6BS73_RS20175 and CGSSP6BS73_RS17135 and CGSSP6BS73_RS14420 and CGSSP6BS73_RS18555 and CGSSP6BS73_RS14380 and (CGSSP6BS73_RS14435 or CGSSP6BS73_RS14870) and CGSSP6BS73_RS17535 and CGSSP6BS73_RS14450 and CGSSP6BS73_RS14405 and CGSSP6BS73_RS19475 and CGSSP6BS73_RS19465 and CGSSP6BS73_RS14410 and CGSSP6BS73_RS24470 and CGSSP6BS73_RS18235 and CGSSP6BS73_RS15505 and CGSSP6BS73_RS14425 and CGSSP6BS73_RS20685 and CGSSP6BS73_RS14495 and CGSSP6BS73_RS14800 and CGSSP6BS73_RS15480 and CGSSP6BS73_RS22740 and CGSSP6BS73_RS14505 and CGSSP6BS73_RS14370 and CGSSP6BS73_RS14395 and CGSSP6BS73_RS14460 and unknown gene and CGSSP6BS73_RS23775 and CGSSP6BS73_RS14490 and CGSSP6BS73_RS14685 and CGSSP6BS73_RS14440 and CGSSP6BS73_RS15490 and CGSSP6BS73_RS15485 and CGSSP6BS73_RS20435 and CGSSP6BS73_RS17145 and CGSSP6BS73_RS14680 and CGSSP6BS73_RS22210 and CGSSP6BS73_RS20680 and CGSSP6BS73_RS14415 and CGSSP6BS73_RS18625 and CGSSP6BS73_RS22530 and CGSSP6BS73_RS18665 and CGSSP6BS73_RS17150 and CGSSP6BS73_RS14430 and unknown gene and CGSSP6BS73_RS18845 and CGSSP6BS73_RS14485 and CGSSP6BS73_RS14400 and CGSSP6BS73_RS14375 and CGSSP6BS73_RS14365 and CGSSP6BS73_RS13015 and CGSSP6BS73_RS18275 and CGSSP6BS73_RS14465 and CGSSP6BS73_RS22290 and CGSSP6BS73_RS19205 and CGSSP6BS73_RS16410 and unknown gene and CGSSP6BS73_RS20970 and (CGSSP6BS73_RS21500 or CGSSP6BS73_RS16475 or CGSSP6BS73_RS17900) and CGSSP6BS73_RS23085 and CGSSP6BS73_RS16415 and CGSSP6BS73_RS14455 and CGSSP6BS73_RS18345 and CGSSP6BS73_RS23925 and CGSSP6BS73_RS22275 and CGSSP6BS73_RS14605 and CGSSP6BS73_RS20820 and CGSSP6BS73_RS13820 and CGSSP6BS73_RS22335

4. RNA transcription
   => RNA transcription  (cytosol)
   Genes: (CGSSP6BS73_RS24010 or CGSSP6BS73_RS17235) and CGSSP6BS73_RS22230 and unknown gene and CGSSP6BS73_RS19925 and CGSSP6BS73_RS19825 and CGSSP6BS73_RS19320 and CGSSP6BS73_RS14500 and unknown gene and CGSSP6BS73_RS23015 and CGSSP6BS73_RS22570 and CGSSP6BS73_RS19820 and CGSSP6BS73_RS22575 and CGSSP6BS73_RS21655

Boundary reactions, cytosol, leaves the system: 5-deoxyribose; 5-Methylthio-D-ribose; Hydroquinone; Sodium; L-homocysteine; Ubiquinol-8; teichuronic acid (GlcA + GalNac, 45 repeating unit).

Boundary reactions, cytosol, both ways: 4,5-dihydroxy-2,3-pentanedione; Produced biomass; Peptidoglycan polymer (n-1 subunits).

Boundary reactions, extracellular space, both ways: meso-2,6-Diaminoheptanedioate; 4-Aminobenzoate; 4-Amino-5-hydroxymethyl-2-methylpyrimidine; 7-Aminoclonazepam; Tyr-194 of apo-glycogenin protein (primer for glycogen synthesis); Acetate; Acetaldehyde; N-acetyl-D-glucosamine; N-acetylneuraminate; Adenine; Adenosine; Adenosylcobalamin; L-alanine; L-alanyl-L-aspartate; L-alanyl-L-glutamine; L-alanyl-L-glutamate; L-alanylglycine; L-alanyl-L-histidine; L-alanyl-L-leucine; L-alanyl-L-threonine; 7-Amino Nitrozepam; L-arabinose; Arbutin; L-arginine; L-asparagine; L-aspartate; Biotin; calcium(2+); Cadmium; cellobiose; L-cysteinylglycine; Chloramphenicol; Chloride; Carbon dioxide; Co2+; Cu2+; L-cysteine; Clonazepam; Gemcitabine; 2,2-Difluorodeoxyuridine; Ethanol; formaldehyde; Fe2+; Fe3+; Folate; Formate; D-Fructose; Fumarate; D-Galactose; galactitol; D-Glucosamine; glycolaldehyde; D-glucose; D-glucuronate; L-glutamine; L-glutamate; Glycine; Glycyl-L-asparagine; Glycyl-L-aspartate; glycine betaine; Glycerol; Gly-Cys; Glycyl-L-glutamine; Glycyl-L-glutamate; glycogen, structure 2 (glycogenin-1,6-{7[1,4-Glc], 4[1,4-Glc]}); glycogen, structure 4 (glycogenin-1,6-{2[1,4-Glc], [1,4-Glc]}); glycogen, structure 5 (glycogenin-2[1,4-Glc]); Glycylleucine; Glycyl-L-methionine; Glycylphenylalanine; Glycylproline; Glycyl-L-tyrosine; proton; Water; Hydrogen sulfide; hyaluronan; hyaluronan degradation product 1; hyaluronan biosynthesis, precursor 1; Hg2+; L-histidine; Hypoxanthine; L-isoleucine; Chicory inulin; potassium; Kestose (2 fru, 1 glc inulin-type fructo-oligosaccharide); Kestopentaose (4 fru, 1 glc inulin-type fructo-oligosaccharide); Kestotetraose (3 fru, 1 glc inulin-type fructo-oligosaccharide); L-lactate; Lactulose; Lactose; L-leucine; L-lysine; Maltose; Maltohexaose; maltotriose; D-Mannose; mannotriose (beta-1,4); D-Methionine; L-methionine; L-methionyl-L-alanine; L-methionine-R-sulfoxide; L-Methionine Sulfoxide; magnesium; Mn2+; D-Mannitol; Menaquinone 7; Menaquinone 8; Sodium; Nicotinate; Nicotinamide; Nitrosochloramphenicol; Ammonium; NMN; Nitrate; Nitrazepam, Benzalin, Neozepam; O2; Ornithine; Lead; L-phenylalanine; Protoheme; hydrogenphosphate; (R)-Pantothenate; L-proline; Putrescine; Pyridoxine; Ubiquinone-8; Raffinose; Riboflavin; Salicin; D-glucitol; sulfate; Spermidine; Stachyose; Succinate; Sucrose; Thiamin; L-threonine; trimethylamine; Trimethylamine N-oxide; Trehalose; L-tryptophan; L-tyrosine; uracil; Urea; L-valine; Xanthine; aldehydo-D-xylose; Zinc.